Terpenoid backbone biosynthesis in Flavobacterium indicum GPTSA100-9 = DSM 17447
Subsystem of KBase model GCF_000455605.1, a genome-scale metabolic model of Flavobacterium indicum GPTSA100-9 = DSM 17447. It holds 10 reactions and 5 genes.
The model file names no subsystems; reactions are grouped by the subsystem or pathway that their identifiers have in BiGG, VMH, KEGG or MetaCyc, so a group may be only a fragment of its pathway.

reaction | equation | compartment | EC | gene rule | PMID
(R)-Mevalonate:NADP+ oxidoreductase (CoA acylating) | 2 NADPH + 2 H+ + HMG-CoA => 2 NADP + CoA + Mevalonic acid | cytosol | 1.1.1.34 | - | -
ATP:(R)-mevalonate 5-phosphotransferase | ATP + Mevalonic acid <=> ADP + H+ + 5-phosphomevalonate | cytosol | 2.7.1.36 | KQS_RS12255 | -
ATP:(R)-5-phosphomevalonate phosphotransferase | ATP + H+ + 5-phosphomevalonate => ADP + 5-diphosphomevalonate | cytosol | 2.7.4.2 | - | -
ATP:(R)-5-diphosphomevalonate carboxy-lyase (adding ATP; isopentenyl-diphosphate-forming) | ATP + 5-diphosphomevalonate => ADP + Phosphate + CO2 + Isopentenyldiphosphate | cytosol | 4.1.1.33 | KQS_RS12265 | -
trans,trans-Farnesyl-diphosphate:isopentenyl-diphosphate farnesyltranstransferase | Isopentenyldiphosphate + Farnesyldiphosphate => PPi + H+ + Geranylgeranyl diphosphate | cytosol | 2.5.1.29 | KQS_RS01150 | -
Isopentenyl-diphosphate delta3-delta2-isomerase | Isopentenyldiphosphate <=> DMAPP | cytosol | 5.3.3.2 | KQS_RS10440 | -
Dimethylallyl-diphosphate:isopentenyl-diphosphate | Isopentenyldiphosphate + DMAPP => PPi + H+ + Geranyldiphosphate | cytosol | 2.5.1.1 | KQS_RS01150 | -
Geranyl-diphosphate:isopentenyl-diphosphate geranyltrans-transferase | Isopentenyldiphosphate + Geranyldiphosphate => PPi + H+ + Farnesyldiphosphate | cytosol | 2.5.1.10 | KQS_RS01150 | -
Undecaprenyl diphosphate synthase | 8 Isopentenyldiphosphate + Farnesyldiphosphate <=> 8 PPi + 8 H+ + Bactoprenyl diphosphate | cytosol | 2.5.1.31 | KQS_RS01900 | -
(2E,6E)-farnesyl-diphosphate:isopentenyl-diphosphate farnesyltranstransferase (adding 3 isopentenyl units) | 3 Isopentenyldiphosphate + Farnesyldiphosphate => 3 PPi + 3 H+ + all-trans-Hexaprenyl diphosphate | cytosol | 2.5.1.83 | - | -

Genes: KQS_RS01150, KQS_RS10440, KQS_RS12265, KQS_RS12255, KQS_RS01900